One subsystem of Generated by homology with MetaCyc database (JunGeng/Microbiota-D3), a genome-scale metabolic model of an organism or community that the file does not name: 8 reactions and 7 genes.

1. phosphoribosyl-ATP pyrophosphatase;phosphoribosyl-ATP pyrophosphohydrolase, EC 3.6.1.31
   1-(5-phospho-beta-D-ribosyl)-ATP + H2O -> 1-(5-phospho-beta-D-ribosyl)-AMP + diphosphate + 2 H+  (system)
   Genes: WP_082210533.1

2. phosphoribosyl-AMP cyclohydrolase, EC 3.5.4.19
   1-(5-phospho-beta-D-ribosyl)-AMP + H2O -> 1-(5-phospho-beta-D-ribosyl)-5-[(5-phosphoribosylamino)methylideneamino]imidazole-4-carboxamide  (system)
   Genes: WP_082210533.1

3. N1-((5'-phosphoribosyl)-formimino)-5-iminoimidazole-4-carboxyamide ribonucleotide isomerase;1-(5-phosphoribosyl)-5-[(5-phosphoribosylamino)methylideneamino]imidazole-4-carboxamide isomerase;phosphoribosyl-formimino-5-aminoimidazole-4-carboxamide ribonucleotide isomerase, EC 5.3.1.16
   1-(5-phospho-beta-D-ribosyl)-5-[(5-phosphoribosylamino)methylideneamino]imidazole-4-carboxamide -> phosphoribulosylformimino-AICAR-phosphate  (system)
   Genes: WP_004608343.1

4. imidazole-glycerol-phosphate synthase;imidazole glycerol phosphate synthase, EC 4.3.2.10
   L-glutamine + phosphoribulosylformimino-AICAR-phosphate -> 5-amino-1-(5-phospho-D-ribosyl)imidazole-4-carboxamide + D-erythro-imidazole-glycerol-phosphate + L-glutamate + H+  (system)
   Genes: WP_004605642.1 or WP_004605643.1

5. imidazoleglycerol-phosphate dehydratase;imidazoleglycerolphosphate dehydratase;imidazoleglycerol phosphate dehydratase, EC 4.2.1.19
   D-erythro-imidazole-glycerol-phosphate -> imidazole acetol-phosphate + H2O  (system)
   Genes: WP_004606021.1

6. L-histidinol-phosphate phosphatase;histidinol-phosphatase;histidinol phosphate phosphatase, EC 3.1.3.15
   L-histidinol phosphate + H2O -> histidinol + phosphate  (system)
   Genes: WP_004606021.1 or WP_130574671.1

7. histidinol dehydrogenase
   histidinol + NAD+ <-> histidinal + NADH + H+  (system)
   Genes: WP_004606020.1
   Evidence: PMID 8037463, 22303266

8. histidinol dehydrogenase;histidinal dehydrogenase
   histidinal + NAD+ + H2O -> L-histidine + NADH + 2 H+  (system)
   Genes: WP_004606020.1
   Evidence: PMID 8037463, 22303266

Genes: WP_004606021.1, WP_082210533.1, WP_004606020.1, WP_130574671.1, WP_004605642.1, WP_004605643.1, WP_004608343.1

Subsystem: L-histidine biosynthesis